# Cysteine and methionine metabolism - Salmonella enterica subsp. enterica serovar Gallinarum/pullorum RKS5078
KEGG pathway sel00270
Organism: Salmonella enterica subsp. enterica serovar Gallinarum/pullorum RKS5078 (Prokaryotes > Bacteria > Enterobacteria > Salmonella)
The steps and any description are KEGG's general ones. This genome's genes are matched to them by orthology.
Class: Metabolism > Amino acid metabolism

Cysteine and methionine are sulfur-containing amino acids. Cysteine is synthesized from serine through different pathways in different organism groups. In bacteria and plants, cysteine is converted from serine (via acetylserine) by transfer of hydrogen sulfide. In animals, methionine-derived homocysteine is used as sulfur source and its condensation product with serine (cystathionine) is converted to cysteine. Cysteine is metabolized to pyruvate in multiple routes. Methionine is an essential amino acid, which animals cannot synthesize. In bacteria and plants, methionine is synthesized from aspartate. S-Adenosylmethionine (SAM), synthesized from methionine and ATP, is a methyl group donor in many important transfer reactions including DNA methylation for regulation of gene expression. SAM may also be used to regenerate methionine in the methionine salvage pathway.

Methionine biosynthesis, aspartate => homoserine => methionine (module M00017, complete in this genome):
(1) L-Aspartate => 4-Phospho-L-aspartate. ATP + L-Aspartate <=> ADP + 4-Phospho-L-aspartate (R00480, EC 2.7.2.4). Catalysed by aspartate kinase: lysC (SPUL_4209); bifunctional aspartokinase / homoserine dehydrogenase 1: thrA (SPUL_0002); bifunctional aspartokinase / homoserine dehydrogenase 2: metL (SPUL_3560).
(2) 4-Phospho-L-aspartate => L-Aspartate 4-semialdehyde. L-Aspartate 4-semialdehyde + Orthophosphate + NADP+ <=> 4-Phospho-L-aspartate + NADPH + H+ (R02291, EC 1.2.1.11). Catalysed by aspartate-semialdehyde dehydrogenase: asd (SPUL_4041).
(3) L-Aspartate 4-semialdehyde <=> L-Homoserine. L-Homoserine + NAD+ <=> L-Aspartate 4-semialdehyde + NADH + H+ (R01773, EC 1.1.1.3). Catalysed by bifunctional aspartokinase / homoserine dehydrogenase 1: thrA; bifunctional aspartokinase / homoserine dehydrogenase 2: metL. Alternatively: L-Homoserine + NADP+ <=> L-Aspartate 4-semialdehyde + NADPH + H+ (R01775, EC 1.1.1.3). Catalysed by bifunctional aspartokinase / homoserine dehydrogenase 1: thrA; bifunctional aspartokinase / homoserine dehydrogenase 2: metL.
(4) L-Homoserine <=> O-Succinyl-L-homoserine. Succinyl-CoA + L-Homoserine <=> CoA + O-Succinyl-L-homoserine (R01777, EC 2.3.1.46). Catalysed by homoserine O-succinyltransferase/O-acetyltransferase: metA (SPUL_4187).
(5) O-Succinyl-L-homoserine => L-Cystathionine. O-Succinyl-L-homoserine + L-Cysteine <=> L-Cystathionine + Succinate (R03260, EC 2.5.1.48). Catalysed by cystathionine gamma-synthase: metB (SPUL_3561).
(6) From the product of step 3: L-Homoserine => O-Phospho-L-homoserine. ATP + L-Homoserine <=> ADP + O-Phospho-L-homoserine (R01771, EC 2.7.1.39). Catalysed by homoserine kinase: thrB (SPUL_0003).
(7) O-Phospho-L-homoserine => L-Cystathionine. Reaction R13363. No gene is listed for this step.
(8) L-Cystathionine => L-Homocysteine. L-Cystathionine + H2O <=> L-Homocysteine + Ammonia + Pyruvate (R01286, EC 4.4.1.13). Catalysed by cysteine-S-conjugate beta-lyase: metC (SPUL_3168); cysteine-S-conjugate beta-lyase: SPUL_1365.
(9) L-Homocysteine => L-Methionine. 5-Methyltetrahydrofolate + L-Homocysteine <=> Tetrahydrofolate + L-Methionine (R00946, EC 2.1.1.13). Catalysed by 5-methyltetrahydrofolate--homocysteine methyltransferase: metH (SPUL_4195). Alternatively: 5-Methyltetrahydropteroyltri-L-glutamate + L-Homocysteine <=> Tetrahydropteroyltri-L-glutamate + L-Methionine (R04405, EC 2.1.1.14). Catalysed by 5-methyltetrahydropteroyltriglutamate--homocysteine methyltransferase: metE (SPUL_3468).

Cysteine biosynthesis, serine => cysteine (module M00021, complete in this genome):
(1) L-Serine <=> O-Acetyl-L-serine. L-Serine + Acetyl-CoA <=> O-Acetyl-L-serine + CoA (R00586, EC 2.3.1.30). Catalysed by serine O-acetyltransferase: cysE (SPUL_3865).
(2) O-Acetyl-L-serine + Hydrogen sulfide => L-Cysteine. O-Acetyl-L-serine + Hydrogen sulfide <=> L-Cysteine + Acetate (R00897, EC 2.5.1.47). Catalysed by cysteine synthase: cysK (SPUL_0452), SPUL_2506.

Cysteine biosynthesis, methionine => cysteine (module M00609, partly present):
(1) L-Methionine => S-Adenosyl-L-methionine. Orthophosphate + Diphosphate + S-Adenosyl-L-methionine <=> ATP + L-Methionine + H2O (R00177, EC 2.5.1.6). Catalysed by S-adenosylmethionine synthetase: metK (SPUL_3092).
(2) S-Adenosyl-L-methionine => S-Adenosyl-L-homocysteine. Reaction R10404. No gene is listed for this step.
(3) S-Adenosyl-L-homocysteine => S-Ribosyl-L-homocysteine. S-Adenosyl-L-homocysteine + H2O <=> S-Ribosyl-L-homocysteine + Adenine (R00194, EC 3.2.2.9). Catalysed by adenosylhomocysteine nucleosidase: pfs (SPUL_0226).
(4) S-Ribosyl-L-homocysteine => L-Homocysteine. S-Ribosyl-L-homocysteine <=> (S)-4,5-Dihydroxypentane-2,3-dione + L-Homocysteine (R01291, EC 4.4.1.21). Catalysed by S-ribosylhomocysteine lyase: luxS (SPUL_2816).
(5) L-Homocysteine => L-Cystathionine. Reaction R10305. No gene is listed for this step.
(6) L-Cystathionine <=> L-Cysteine. Reaction R01001. No gene is listed for this step.

Further reactions:
  S-Adenosyl-L-methionine => S-Adenosylmethioninamine. S-Adenosyl-L-methionine + H+ <=> S-Adenosylmethioninamine + CO2 (R00178, EC 4.1.1.50). Catalysed by S-adenosylmethionine decarboxylase: speD (SPUL_0181).
  S-Adenosylmethioninamine => 5'-Methylthioadenosine. S-Adenosylmethioninamine + Putrescine <=> 5'-Methylthioadenosine + Spermidine (R01920, EC 2.5.1.16). Catalysed by spermidine synthase: speE (SPUL_0182).
  5'-Methylthioadenosine => 5-Methylthio-D-ribose. 5'-Methylthioadenosine + H2O <=> Adenine + 5-Methylthio-D-ribose (R01401, EC 3.2.2.9). Catalysed by adenosylhomocysteine nucleosidase: pfs.
  5'-Methylthioadenosine => S-Methyl-5-thio-D-ribose 1-phosphate. 5'-Methylthioadenosine + Orthophosphate <=> Adenine + S-Methyl-5-thio-D-ribose 1-phosphate (R01402, EC 2.4.2.28). Catalysed by purine-nucleoside/S-methyl-5'-thioadenosine phosphorylase / adenosine deaminase: SPUL_2729.
  4-Methylthio-2-oxobutanoic acid => L-Methionine. 4-Methylthio-2-oxobutanoic acid + L-Glutamate <=> L-Methionine + 2-Oxoglutarate (R07396, EC 2.6.1.57). Catalysed by aromatic-amino-acid transaminase: tyrB (SPUL_4239).
  S-Adenosyl-L-methionine => S-Adenosyl-L-homocysteine. S-Adenosyl-L-methionine + DNA cytosine <=> S-Adenosyl-L-homocysteine + 5-Methylcytosine in DNA (R04858, EC 2.1.1.37). Catalysed by DNA (cytosine-5)-methyltransferase 1: dcm (SPUL_1879).
  L-Homoserine => O-Acetyl-L-homoserine. Acetyl-CoA + L-Homoserine <=> CoA + O-Acetyl-L-homoserine (R01776, EC 2.3.1.31). Catalysed by homoserine O-succinyltransferase/O-acetyltransferase: metA.
  O-Acetyl-L-homoserine => L-Homocysteine. O-Acetyl-L-homoserine + Thiosulfate + Thioredoxin + H+ <=> L-Homocysteine + Sulfite + Thioredoxin disulfide + Acetate (R02026). Catalysed by cystathionine gamma-synthase: metB.
  O-Acetyl-L-homoserine => L-Cystathionine. O-Acetyl-L-homoserine + L-Cysteine <=> L-Cystathionine + Acetate (R03217, EC 2.5.1.48). Catalysed by cystathionine gamma-synthase: metB.
  O-Succinyl-L-homoserine => 2-Oxobutanoate. O-Succinyl-L-homoserine + H2O <=> 2-Oxobutanoate + Succinate + Ammonia (R00999, EC 2.5.1.48). Catalysed by cystathionine gamma-synthase: metB.
  2-Oxobutanoate <=> (S)-2-Aminobutanoate. (S)-2-Aminobutanoate + 2-Oxoglutarate <=> 2-Oxobutanoate + L-Glutamate (R10991, EC 2.6.1.42). Catalysed by branched-chain amino acid aminotransferase: ilvE (SPUL_3521).
  (S)-2-Aminobutanoate => gamma-L-Glutamyl-L-2-aminobutyrate. ATP + L-Glutamate + (S)-2-Aminobutanoate <=> ADP + Orthophosphate + gamma-L-Glutamyl-L-2-aminobutyrate (R10993, EC 6.3.2.2). Catalysed by glutamate---cysteine ligase: gshA (SPUL_2817).
  gamma-L-Glutamyl-L-2-aminobutyrate => Ophthalmate. ATP + gamma-L-Glutamyl-L-2-aminobutyrate + Glycine <=> ADP + Orthophosphate + Ophthalmate (R10994, EC 6.3.2.3). Catalysed by glutathione synthase: gshB (SPUL_3097).
  O-Succinyl-L-homoserine => L-Homocysteine. O-Succinyl-L-homoserine + Hydrogen sulfide <=> L-Homocysteine + Succinate (R01288, EC 2.5.1.48). Catalysed by cystathionine gamma-synthase: metB.
  L-Cysteine <=> Pyruvate. L-Cysteine + H2O <=> Hydrogen sulfide + Pyruvate + Ammonia (R00782, EC 4.4.1.13). Catalysed by cysteine-S-conjugate beta-lyase: metC; cysteine-S-conjugate beta-lyase: SPUL_1365.
  3-Sulfino-L-alanine => 3-Sulfinylpyruvate. 3-Sulfino-L-alanine + 2-Oxoglutarate <=> 3-Sulfinylpyruvate + L-Glutamate (R02619, EC 2.6.1.1). Catalysed by aspartate aminotransferase: aspC (SPUL_2009).
  Mercaptopyruvate => Pyruvate. Mercaptopyruvate + Thioredoxin <=> Hydrogen sulfide + Pyruvate + Thioredoxin disulfide (R03105, EC 2.8.1.2). Catalysed by thiosulfate/3-mercaptopyruvate sulfurtransferase: sseA (SPUL_0345).
  L-Cysteine <=> Mercaptopyruvate. L-Cysteine + 2-Oxoglutarate <=> Mercaptopyruvate + Glutamate (R00896, EC 2.6.1.1). Catalysed by aspartate aminotransferase: aspC.
  L-Cysteate <=> 3-Sulfopyruvate. L-Cysteate + 2-Oxoglutarate <=> 3-Sulfopyruvate + L-Glutamate (R02433, EC 2.6.1.1). Catalysed by aspartate aminotransferase: aspC.
  D-Cysteine => Pyruvate. D-Cysteine + H2O <=> Hydrogen sulfide + Ammonia + Pyruvate (R01874, EC 4.4.1.15). Catalysed by D-cysteine desulfhydrase: yedO (SPUL_1841).
  L-Cystine => Thiocysteine. L-Cystine + H2O <=> Pyruvate + Ammonia + Thiocysteine (R02408, EC 4.4.1.13). Catalysed by cysteine-S-conjugate beta-lyase: metC; cysteine-S-conjugate beta-lyase: SPUL_1365.
  L-Serine => Dehydroalanine. L-Serine <=> Dehydroalanine + H2O (R00590, EC 4.3.1.17). Catalysed by L-serine dehydratase: SPUL_0693, sdaA (SPUL_1643), sdaB (SPUL_2980).
  O-Phospho-L-serine <=> 3-Phosphonooxypyruvate. O-Phospho-L-serine + 2-Oxoglutarate <=> 3-Phosphonooxypyruvate + L-Glutamate (R04173, EC 2.6.1.52). Catalysed by phosphoserine aminotransferase: serC (SPUL_2031).
  3-Phosphonooxypyruvate <=> 3-Phospho-D-glycerate. 3-Phospho-D-glycerate + NAD+ <=> 3-Phosphonooxypyruvate + NADH + H+ (R01513, EC 1.1.1.95). Catalysed by D-3-phosphoglycerate dehydrogenase / 2-oxoglutarate reductase: serA (SPUL_3062).
  O-Phospho-L-serine => L-Cysteine. O-Phospho-L-serine + Hydrogen sulfide <=> L-Cysteine + Orthophosphate (R07274, EC 2.5.1.47). Catalysed by cysteine synthase: cysK, SPUL_2506.
  O-Acetyl-L-serine => S-Sulfo-L-cysteine. O-Acetyl-L-serine + Thiosulfate <=> S-Sulfo-L-cysteine + Acetate (R03132, EC 2.5.1.144). Catalysed by S-sulfo-L-cysteine synthase (O-acetyl-L-serine-dependent): cysM (SPUL_0440).
  L-Methionine S-oxide => L-Methionine. L-Methionine + Thioredoxin disulfide + H2O <=> L-Methionine S-oxide + Thioredoxin (R02025, EC 1.8.4.14). Catalysed by L-methionine (R)-S-oxide reductase: SPUL_1664.
  (2R)-3-Sulfolactate <=> 3-Sulfopyruvate. (2R)-3-Sulfolactate + NAD+ <=> 3-Sulfopyruvate + NADH + H+ (R07136, EC 1.1.1.37). Catalysed by malate dehydrogenase: mdh (SPUL_3369).

Compounds on the reference map, across all species:
S-Adenosyl-L-methionine; S-Adenosyl-L-homocysteine; Pyruvate; L-Alanine; L-Aspartate; Glutathione; Sulfate; L-Serine; L-Methionine; Sulfite; L-Cysteine; 2-Oxobutanoate; L-Homocysteine; 5'-Methylthioadenosine; 3-Phospho-D-glycerate; L-Homoserine; Hydrogen sulfide; Methanethiol; L-Aspartate 4-semialdehyde; L-Cystine; L-Cysteate; 3-Sulfino-L-alanine; D-Cysteine; Mercaptopyruvate; O-Acetyl-L-serine; O-Phospho-L-serine; O-Acetyl-L-homoserine; O-Phospho-L-homoserine; O-Succinyl-L-homoserine; S-Adenosylmethioninamine; 4-Methylthio-2-oxobutanoic acid; 1-Aminocyclopropane-1-carboxylate; L-Homocystine; Thiocysteine; Dehydroalanine; L-Cystathionine; (S)-2-Aminobutanoate; L-Methionine S-oxide; 4-Phospho-L-aspartate; 5-Methylthio-D-ribose; N-Formylmethionine; 3-Phosphonooxypyruvate; S-Inosyl-L-homocysteine; S-Ribosyl-L-homocysteine; S-Methyl-5-thio-D-ribose 1-phosphate; S-Methyl-5-thio-D-ribulose 1-phosphate; Nicotianamine; Aminoacyl-L-methionine; S-Glutathionyl-L-cysteine; 3-Sulfinylpyruvate; 3-Sulfopyruvate; 3-Mercaptolactate; S-Sulfo-L-cysteine; Ethylene; 3-(Methylthio)propanoate; Sulfur dioxide; 1-Deoxy-D-xylulose 5-phosphate; HSO3-; (S)-3-Sulfolactate; (2R)-3-Sulfolactate; 1,2-Dihydroxy-5-(methylthio)pent-1-en-3-one; 2,3-Diketo-5-methylthiopentyl-1-phosphate; 2-Hydroxy-3-keto-5-methylthiopentenyl-1-phosphate; N-Acyl-L-homoserine lactone; 5'-S-Methyl-5'-thioinosine; gamma-L-Glutamyl-L-2-aminobutyrate; Ophthalmate; S-Methyl-1-thio-D-xylulose 5-phosphate

Modules complete in this genome:
  Cysteine biosynthesis, serine => cysteine (M00021)
  Methionine biosynthesis, aspartate => homoserine => methionine (M00017)

Related pathways:
  Glycolysis / Gluconeogenesis; Alanine, aspartate and glutamate metabolism; Glycine, serine and threonine metabolism; Valine, leucine and isoleucine biosynthesis; Taurine and hypotaurine metabolism; Glutathione metabolism; Pyruvate metabolism; Propanoate metabolism; Pantothenate and CoA biosynthesis; Terpenoid backbone biosynthesis; Sulfur metabolism
